Ubiquinone and other terpenoid-quinone biosynthesis in Salinispora arenicola (strain CNS-205)
Subsystem of Path2Models BMID000000140763, a genome-scale metabolic model of Salinispora arenicola (strain CNS-205). It holds 18 reactions and 18 genes.
The model assigns no subsystems; reactions are grouped by the KEGG pathway of their KEGG reaction, so a group may be only a fragment of its pathway. Arrows are two-way because the pipeline did not curate directions.

- H(+) + S-adenosyl-L-homocysteine + 2-Polyprenyl-6-methoxyphenol <-> S-adenosyl-L-methionine + 2-Polyprenyl-6-hydroxyphenol in the intracellular. S-adenosyl-L-methionine:3-polyprenylcatechol 1-O-methyltransferase (EC 2.1.1.222), encoded by Sare_4696.
- H2O + NADP(+) + 2-Polyprenyl-6-hydroxyphenol <-> H(+) + dioxygen + 2-Polyprenylphenol + NADPH in the intracellular. 2-polyprenylphenol,NADPH:oxygen oxidoreductase (6-hydroxylating), encoded by Sare_2194.
- H(+) + 4-Hydroxy-3-polyprenylbenzoate <-> CO(2) + 2-Polyprenylphenol in the intracellular. 4-hydroxy-3-polyprenylbenzoate carboxy-lyase (EC 4.1.1.-), encoded by Sare_1061 or Sare_4512 or Sare_4514.
- H(+) + 4-hydroxy-3-octaprenylbenzoate <-> CO(2) + 2-octaprenylphenol in the intracellular. 3-octaprenyl-4-hydroxybenzoate carboxy-lyase (EC 4.1.1.-), encoded by Sare_1061 or Sare_4512 or Sare_4514 or MetaCyc_GH66_1081_MONOMER or MetaCyc_GH66_4566_MONOMER or MetaCyc_GH66_4568_MONOMER.
- 3-(all-trans-octaprenyl)benzene-1,2-diol + H2O + NADP(+) <-> H(+) + 2-octaprenylphenol + dioxygen + NADPH in the intracellular. R04987 (EC 1.14.13.-), encoded by Sare_2194.
- CO(2) + homogentisate <-> 3-(4-hydroxyphenyl)pyruvate + dioxygen in the intracellular. 4-Hydroxyphenylpyruvate:oxygen oxidoreductase (hydroxylating,decarboxylating) (EC 1.13.11.27), encoded by Sare_4680 or MetaCyc_GH66_2706_MONOMER or MetaCyc_GH66_4736_MONOMER.
- 2-oxoglutarate + L-tyrosine zwitterion <-> 3-(4-hydroxyphenyl)pyruvate + L-glutamate in the intracellular. L-tyrosine:2-oxoglutarate aminotransferase (EC 2.6.1.1, 2.6.1.5, 2.6.1.57, 2.6.1.9), encoded by Sare_3421 or Sare_3922 or Sare_4682.
- H(+) + 2-methoxy-6-(all-trans-octaprenyl)phenol + S-adenosyl-L-homocysteine <-> S-adenosyl-L-methionine + 3-(all-trans-octaprenyl)benzene-1,2-diol in the intracellular. S-adenosyl-L-methionine:3-(all-trans-octaprenyl)benzene-1,2-diol 2-O-methyltransferase (EC 2.1.1.222, 2.1.1.64), encoded by Sare_4696.
- S-adenosyl-L-homocysteine + Ubiquinone <-> S-adenosyl-L-methionine + 2-Polyprenyl-3-methyl-5-hydroxy-6-methoxy-1,4-benzoquinone in the intracellular. R08781 (EC 2.1.1.114, 2.1.1.64), encoded by Sare_4696.
- H(+) + S-adenosyl-L-homocysteine + Ubiquinone-8 <-> S-adenosyl-L-methionine + 5-hydroxy-6-methoxy-3-methyl-2-octaprenyl-1,4-benzoquinone in the intracellular. R05614 (EC 2.1.1.64), encoded by Sare_4696.
- H(+) + Phylloquinone + S-adenosyl-L-homocysteine <-> S-adenosyl-L-methionine + demethylphylloquinone in the intracellular. R06859 (EC 2.1.1.163), encoded by Sare_4465.
- H(+) + S-adenosyl-L-homocysteine + Menaquinone <-> S-adenosyl-L-methionine + 2-Demethylmenaquinone in the intracellular. S-adenosyl-L-methione:demethylmenaquinone methyltransferase (EC 2.1.1.163), encoded by Sare_4465.
- S-adenosyl-L-homocysteine + 2-Polyprenyl-3-methyl-6-methoxy-1,4-benzoquinone <-> S-adenosyl-L-methionine + 2-Polyprenyl-6-methoxy-1,4-benzoquinone in the intracellular. R08774 (EC 2.1.1.201), encoded by Sare_4465.
- H(+) + S-adenosyl-L-homocysteine + 2-Octaprenyl-3-methyl-6-methoxy-1,4-benzoquinone <-> S-adenosyl-L-methionine + 6-methoxy-2-octaprenyl-1,4-benzoquinone in the intracellular. methyltransferase (EC 2.1.1.163, 2.1.1.201), encoded by Sare_4465.
- H(+) + NADH(2-) + Menaquinone <-> NAD(+) + Menaquinol in the intracellular. NADH:menaquinone oxidoreductase (EC 1.6.5.2), encoded by Sare_1362.
- H(+) + NADH(2-) + Phylloquinone <-> phyllohydroquinone + NAD(+) in the intracellular. NADH:phylloquinone oxidoreductase (EC 1.6.5.2), encoded by Sare_1362.
- H(+) + diphosphate(3-) + 4-Hydroxy-3-polyprenylbenzoate <-> 4-hydroxybenzoate + all-trans-Polyprenyl diphosphate in the intracellular. Polyisopentenylpyrolinate:4-hydroxybenzoate nonaprenyltransferase (EC 2.5.1.-, 2.5.1.39), encoded by Sare_4513.
- 4-hydroxybenzoate + all-trans-Octaprenyl diphosphate <-> diphosphate(3-) + 4-hydroxy-3-octaprenylbenzoate in the intracellular. all-trans-octaprenyl-diphosphate:4-hydroxybenzoate 3-octaprenyltransferase (EC 2.5.1.-, 2.5.1.39), encoded by Sare_4513 or MetaCyc_GH66_4753_MONOMER.